peptidoglycan maturation (meso-diaminopimelate containing) in an organism or community that the file does not name
Subsystem of GCF_000203855.3_ASM20385v3_genomic (zimmmermann-kogadeeva-group/GEMsembler), a genome-scale metabolic model of an organism or community that the file does not name. It holds 5 reactions and 2 genes.

1. murein D,D-carboxypeptidase (murein5p5p) (periplasm) (rxn08892_c0), EC 3.4.16.4
   H2O + two linked disacharide pentapeptide murein units (uncrosslinked, middle of chain) <-> D-Alanine + two linked disacharide pentapeptide and tetrapeptide murein units (uncrosslinked, middle of chain)  (cytosol)
   Genes: NC_004567.2_1292954_1294828 or NC_004567.2_1591685_1589715

2. murein D,D-carboxypeptidase (murein5px4p) (periplasm) (rxn08890_c0), EC 3.4.16.4
   D-Alanine + two disacharide linked murein units, tetrapeptide corsslinked tetrapeptide (A2pm->D-ala) (middle of chain) -> H2O + two disacharide linked murein units, pentapeptide crosslinked tetrapeptide (A2pm->D-ala) (middle of chain)  (cytosol)
   Genes: NC_004567.2_1292954_1294828 or NC_004567.2_1591685_1589715

3. murein D,D-carboxypeptidase (murein5px4px4p) (periplasm) (rxn08891_c0), EC 3.4.16.4
   D-Alanine + three disacharide linked murein units (tetrapeptide crosslinked tetrapeptide (A2pm->D-ala) & tetrapeptide corsslinked tetrapeptide (A2pm->D-ala)) (middle of chain) -> H2O + three disacharide linked murein units (pentapeptide crosslinked tetrapeptide (A2pm->D-ala) tetrapeptide corsslinked tetrapeptide (A2pm->D-ala)) (middle of chain)  (cytosol)
   Genes: NC_004567.2_1292954_1294828 or NC_004567.2_1591685_1589715

4. murein D,D-carboxypeptidase (murein5p4p) (periplasm) (rxn08893_c0), EC 3.4.16.4
   H2O + two linked disacharide pentapeptide and tetrapeptide murein units (uncrosslinked, middle of chain) <-> D-Alanine + two linked disacharide tetrapeptide murein units (uncrosslinked, middle of chain)  (cytosol)
   Genes: NC_004567.2_1292954_1294828 or NC_004567.2_1591685_1589715

5. murein D,D-carboxypeptidase (murein5p3p) (periplasm) (rxn08894_c0), EC 3.4.16.4
   H2O + two linked disacharide pentapeptide and tripeptide murein units (uncrosslinked, middle of chain) <-> D-Alanine + two linked disacharide tetrapeptide and tripeptide murein units (uncrosslinked, middle of chain)  (cytosol)
   Genes: NC_004567.2_1292954_1294828 or NC_004567.2_1591685_1589715